# Cardiolipin Biosynthesis CL(22:6(4Z,7Z,10Z,13Z,16Z,19Z)/22:5(7Z,10Z,13Z,16Z,19Z)/20:5(5Z,8Z,11Z,14Z,17Z)/22:5(7Z,10Z,13Z,16Z,19Z)) (SMP0342596)

Organism: Mus musculus
Category: Metabolite Pathway / Metabolic

## Summary
Cardiolipin (CL) is an important component of the inner mitochondrial membrane where it constitutes about 20% of the total lipid composition. It is essential for the optimal function of numerous enzymes that are involved in mitochondrial energy metabolism (Wikipedia). Cardiolipin biosynthesis occurs mainly in the mitochondria, but there also exists an alternative synthesis route for CDP-diacylglycerol that takes place in the endoplasmic reticulum. This second route may supplement this pathway. All membrane-localized enzymes are coloured dark green in the image. First, dihydroxyacetone phosphate (or glycerone phosphate) from glycolysis is used by the cytosolic enzyme glycerol-3-phosphate dehydrogenase [NAD(+)] to synthesize sn-glycerol 3-phosphate. Second, the mitochondrial outer membrane enzyme glycerol-3-phosphate acyltransferase esterifies an acyl-group to the sn-1 position of sn-glycerol 3-phosphate to form 1-acyl-sn-glycerol 3-phosphate (lysophosphatidic acid or LPA). Third, the enzyme 1-acyl-sn-glycerol-3-phosphate acyltransferase converts LPA into phosphatidic acid (PA or 1,2-diacyl-sn-glycerol 3-phosphate) by esterifying an acyl-group to the sn-2 position of the glycerol backbone. PA is then transferred to the inner mitochondrial membrane to continue cardiolipin synthesis. Fourth, magnesium-dependent phosphatidate cytidylyltransferase catalyzes the conversion of PA into CDP-diacylglycerol. Fifth, CDP-diacylglycerol--glycerol-3-phosphate 3-phosphatidyltransferase synthesizes phosphatidylglycerophosphate (PGP). Sixth, phosphatidylglycerophosphatase and protein-tyrosine phosphatase dephosphorylates PGP to form phosphatidylglycerol (PG). Last, cardiolipin synthase catalyzes the synthesis of cardiolipin by transferring a phosphatidyl group from a second CDP-diacylglycerol to PG. It requires a divalent metal cation cofactor.

## Proteins
Glycerol-3-phosphate dehydrogenase [NAD(+)], cytoplasmic (Gpd1, P13707); Glycerol-3-phosphate dehydrogenase [NAD(+)], cytoplasmic (Gpd1, Q5DTS5); 1-Acyl-sn-glycerol-3-phosphate acyltransferase epsilon (Agpat5, Q9D1E8); 1-acyl-sn-glycerol-3-phosphate acyltransferase epsilon (Agpat5, Q8CGN6); Phosphatidate cytidylyltransferase 2 (Cds2, Q99L43); Phosphatidate cytidylyltransferase 2 (Cds2, Q6NSU1); CDP-diacylglycerol--glycerol-3-phosphate 3-phosphatidyltransferase, mitochondrial (Pgs1, Q8BHF7); CDP-diacylglycerol--glycerol-3-phosphate 3-phosphatidyltransferase, mitochondrial (Pgs1, Q8R4R7); Phosphatidylglycerophosphatase and protein-tyrosine phosphatase 1 (Ptpmt1, Q66GT5); Phosphatidylglycerophosphatase and protein-tyrosine phosphatase 1 (Ptpmt1, Q9D622); Glycerol-3-phosphate acyltransferase; Cardiolipin synthase

## Genes in the diagram
Gpam, Crls1

## Metabolites
CDP-DG(22:6(4Z,7Z,10Z,13Z,16Z,19Z)/22:5(7Z,10Z,13Z,16Z,19Z)); Clupanodonoyl-CoA; Coenzyme A; Cytidine monophosphate; Cytidine triphosphate; Dihydroxyacetone phosphate; Docosahexaenoyl-CoA; Glycerol 3-phosphate; Hydrogen Ion; LysoPA(22:6(4Z,7Z,10Z,13Z,16Z,19Z)/0:0); NAD; NADH; PA(22:6(4Z,7Z,10Z,13Z,16Z,19Z)/22:5(7Z,10Z,13Z,16Z,19Z)); PG(16:0/16:0); PGP(22:6(4Z,7Z,10Z,13Z,16Z,19Z)/22:5(7Z,10Z,13Z,16Z,19Z)); Phosphate; Pyrophosphate; Water

## Reactions among these elements
1. Dihydroxyacetone phosphate + NADH => Glycerol 3-phosphate + NAD; catalyst: Glycerol-3-phosphate dehydrogenase [NAD(+)], cytoplasmic (Gpd1)
2. Docosahexaenoyl-CoA + Glycerol 3-phosphate => Coenzyme A + LysoPA(22:6(4Z,7Z,10Z,13Z,16Z,19Z)/0:0); catalyst: Glycerol-3-phosphate acyltransferase (Gpam)
3. LysoPA(22:6(4Z,7Z,10Z,13Z,16Z,19Z)/0:0) + Clupanodonoyl-CoA => PA(22:6(4Z,7Z,10Z,13Z,16Z,19Z)/22:5(7Z,10Z,13Z,16Z,19Z)) + Coenzyme A; catalyst: 1-Acyl-sn-glycerol-3-phosphate acyltransferase epsilon (Agpat5)
4. Cytidine triphosphate + PA(22:6(4Z,7Z,10Z,13Z,16Z,19Z)/22:5(7Z,10Z,13Z,16Z,19Z)) => Pyrophosphate + CDP-DG(22:6(4Z,7Z,10Z,13Z,16Z,19Z)/22:5(7Z,10Z,13Z,16Z,19Z)); catalyst: Phosphatidate cytidylyltransferase 2 (Cds2)
5. CDP-DG(22:6(4Z,7Z,10Z,13Z,16Z,19Z)/22:5(7Z,10Z,13Z,16Z,19Z)) + Glycerol 3-phosphate => PGP(22:6(4Z,7Z,10Z,13Z,16Z,19Z)/22:5(7Z,10Z,13Z,16Z,19Z)) + Cytidine monophosphate; catalyst: CDP-diacylglycerol--glycerol-3-phosphate 3-phosphatidyltransferase, mitochondrial (Pgs1)

## References
PMID 3027100, PMID 3755721, PMID 3015943, PMID 1721057, PMID 16682971, PMID 16141072